One subsystem of draft (petemeng/metagenomics-best-practices), a genome-scale metabolic model of an organism or community that the file does not name: 8 reactions and 4 genes.
The model file names no subsystems; reactions are grouped by the subsystem or pathway that their identifiers have in BiGG, VMH, KEGG or MetaCyc, so a group may be only a fragment of its pathway.

reaction | equation | compartment | EC | gene rule | PMID
Dihydroxy acid dehydratase  2 3 dihydroxy 3 methylpentanoate | (R)-2,3-Dihydroxy-3-methylpentanoate => R 2 Oxo 3 methylpentanoate + H2O | cytosol | - | - | -
Isoleucine dehydrogenase | H2O + L-Isoleucine + NAD+ <=> R 2 Oxo 3 methylpentanoate + H+ + NADH + Ammonium | cytosol | 1.4.1.20, 1.4.1.9 | SGB_006__k141_272_2 | -
3 hydroxyisobutyrate dehydrogenase | 3-Hydroxy-2-methylpropanoate + NAD+ => 2-Methyl-3-oxopropanoate + H+ + NADH | cytosol | - | SGB_006__k141_46556_1 or SGB_006__k141_48981_6 | -
Imidazoleglycerol phosphate dehydratase | D-erythro-1-(Imidazol-4-yl)glycerol 3-phosphate => H2O + 3-(Imidazol-4-yl)-2-oxopropyl phosphate | cytosol | 4.2.1.19 | - | -
Histidinol phosphate transaminase | L-Glutamate + 3-(Imidazol-4-yl)-2-oxopropyl phosphate <=> 2-Oxoglutarate + L-Histidinol phosphate | cytosol | 2.6.1.9 | - | -
Ornithine carbamoyltransferase | Carbamoyl phosphate + L Ornithine <=> L-Citrulline + H+ + Phosphate | cytosol | 2.1.3.3 | SGB_006__k141_45794_4 | -
O succinylhomoserine lyase  methanethiol | Methanethiol + O-Succinyl-L-homoserine => H+ + L-Methionine + Succinate | cytosol | 4.2.99.9 | - | -
2 keto 4 methylthiobutyrate transamination | 2-keto-4-methylthiobutyrate + L-Aspartate => L-Methionine + Oxaloacetate | cytosol | - | - | -

Subsystem: Amino acids and related molecules